bin21.fa_assembly.RAST.mdl (vicru93/Community-scale-metabolic-modelling-in-AD): Pentose phosphate pathway
Organism: an organism or community that the file does not name
11 reactions and 22 genes.
The model file names no subsystems; reactions are grouped by the subsystem or pathway that their identifiers have in BiGG, VMH, KEGG or MetaCyc, so a group may be only a fragment of its pathway.

reaction | equation | compartment | EC | gene rule | PMID
rxn01123_c0: ATP:2-dehydro-3-deoxy-D-gluconate 6-phosphotransferase | ATP + 2-keto-3-deoxygluconate -> ADP + H+ + 2-Keto-3-deoxy-6-phosphogluconate | cytosol | 2.7.1.178, 2.7.1.45 | bin21.fa_assembly.RAST.CDS.1473_mRNA and bin21.fa_assembly.RAST.CDS.1599_mRNA and bin21.fa_assembly.RAST.CDS.1599 and bin21.fa_assembly.RAST.CDS.1473 | -
rxn03884_c0: 2-dehydro-3-deoxy-D-gluconate-6-phosphate D-glyceraldehyde-3-phosphate-lyase | 2-Keto-3-deoxy-6-phosphogluconate -> Pyruvate + Glyceraldehyde3-phosphate | cytosol | 4.1.2.-, 4.1.2.14 | bin21.fa_assembly.RAST.CDS.1472 | -
rxn15750_c0: 2-dehydro-3-deoxy-D-gluconate D-glyceraldehyde-lyase (pyruvate-forming) | 2-keto-3-deoxygluconate <-> Pyruvate + D-Glyceraldehyde | cytosol | 4.1.2.-, 4.1.2.51 | bin21.fa_assembly.RAST.CDS.1472 | -
rxn00784_c0: 2-deoxy-D-ribose-5-phosphate acetaldehyde-lyase (D-glyceraldehyde-3-phosphate-forming) | deoxyribose-5-phosphate <-> Acetaldehyde + Glyceraldehyde3-phosphate | cytosol | 4.1.2.4 | bin21.fa_assembly.RAST.CDS.472_mRNA and bin21.fa_assembly.RAST.CDS.472 | -
rxn01200_c0: Sedoheptulose-7-phosphate:D-glyceraldehyde-3-phosphate glycolaldehyde transferase | Glyceraldehyde3-phosphate + Sedoheptulose7-phosphate <-> ribose-5-phosphate + D-Xylulose5-phosphate | cytosol | 2.2.1.1 | bin21.fa_assembly.RAST.CDS.229 and bin21.fa_assembly.RAST.CDS.229_mRNA | -
rxn00777_c0: D-ribose-5-phosphate aldose-ketose-isomerase | ribose-5-phosphate <-> D-Ribulose5-phosphate | cytosol | 5.3.1.6 | bin21.fa_assembly.RAST.CDS.230 and bin21.fa_assembly.RAST.CDS.230_mRNA | -
rxn01116_c0: D-Ribulose-5-phosphate 3-epimerase | D-Ribulose5-phosphate <-> D-Xylulose5-phosphate | cytosol | 5.1.3.1 | bin21.fa_assembly.RAST.CDS.2178 and bin21.fa_assembly.RAST.CDS.2178_mRNA | -
rxn00770_c0: ATP:D-ribose-5-phosphate diphosphotransferase | ATP + ribose-5-phosphate <-> AMP + H+ + PRPP | cytosol | 2.7.6.1 | bin21.fa_assembly.RAST.CDS.333_mRNA and bin21.fa_assembly.RAST.CDS.333 | -
rxn01476_c0: 6-Phospho-D-glucono-1,5-lactone lactonohydrolase | H2O + 6-phospho-D-glucono-1-5-lactone -> H+ + 6-Phospho-D-gluconate | cytosol | 3.1.1.31 | bin21.fa_assembly.RAST.CDS.869 or (bin21.fa_assembly.RAST.CDS.169_mRNA and bin21.fa_assembly.RAST.CDS.169) | -
rxn01115_c0: 6-Phospho-D-gluconate:NADP+ 2-oxidoreductase (decarboxylating) | NADP + 6-Phospho-D-gluconate -> NADPH + CO2 + D-Ribulose5-phosphate | cytosol | 1.1.1.351, 1.1.1.44 | bin21.fa_assembly.RAST.CDS.1600 and bin21.fa_assembly.RAST.CDS.1600_mRNA | -
rxn01107_c0: D-Glucono-1,5-lactone lactonohydrolase | H2O + Gluconolactone -> H+ + GLCN | cytosol | 3.1.1.17 | bin21.fa_assembly.RAST.CDS.1624 and bin21.fa_assembly.RAST.CDS.1624_mRNA | -

Genes: bin21.fa_assembly.RAST.CDS.1472, bin21.fa_assembly.RAST.CDS.230, bin21.fa_assembly.RAST.CDS.230_mRNA, bin21.fa_assembly.RAST.CDS.1473_mRNA, bin21.fa_assembly.RAST.CDS.1599_mRNA, bin21.fa_assembly.RAST.CDS.1599, bin21.fa_assembly.RAST.CDS.1473, bin21.fa_assembly.RAST.CDS.2178, bin21.fa_assembly.RAST.CDS.2178_mRNA, bin21.fa_assembly.RAST.CDS.869, bin21.fa_assembly.RAST.CDS.169_mRNA, bin21.fa_assembly.RAST.CDS.169, bin21.fa_assembly.RAST.CDS.472_mRNA, bin21.fa_assembly.RAST.CDS.472, bin21.fa_assembly.RAST.CDS.333_mRNA, bin21.fa_assembly.RAST.CDS.333, bin21.fa_assembly.RAST.CDS.1600, bin21.fa_assembly.RAST.CDS.1600_mRNA, bin21.fa_assembly.RAST.CDS.229, bin21.fa_assembly.RAST.CDS.229_mRNA, bin21.fa_assembly.RAST.CDS.1624, bin21.fa_assembly.RAST.CDS.1624_mRNA